One subsystem of Treponema pallidum subsp. pallidum str. Nichols (ModelSEED/ProjectNotebooks), a genome-scale metabolic model of Treponema pallidum subsp. pallidum str. Nichols: 4 reactions and 3 genes.
The model file names no subsystems; reactions are grouped by the subsystem or pathway that their identifiers have in BiGG, VMH, KEGG or MetaCyc, so a group may be only a fragment of its pathway.

1. meso-2,6-Diaminoheptanedioate carboxy-lyase, EC 4.1.1.20
   meso-2,6-Diaminopimelate + H+ → L-Lysine + CO2  (cytosol)
   Genes: GAP

2. rxn03012, EC 3.5.99.-
   L-2-Amino-6-oxopimelate → tetrahydrodipicolinate + H+ + H2O  (cytosol)
   Genes: none (spontaneous)

3. UDP-N-acetylmuramoyl-L-alanyl-D-glutamate:meso-2,6-, EC 6.3.2.13
   meso-2,6-Diaminopimelate + ATP + UDP-N-acetylmuramoyl-L-alanyl-D-glutamate → UDP-N-acetylmuramoyl-L-alanyl-D-gamma-glutamyl-meso-2-6-diaminopimelate + Phosphate + ADP + H+  (cytosol)
   Genes: peg_927

4. UDP-N-acetylmuramoyl-L-alanyl-D-glutamyl-meso-2,6-, EC 6.3.2.10, 6.3.2.15
   UDP-N-acetylmuramoyl-L-alanyl-D-gamma-glutamyl-meso-2-6-diaminopimelate + ATP + Ala-Ala → Phosphate + ADP + H+ + UDP-N-acetylmuramoyl-L-alanyl-D-glutamyl-6-carboxy-L-lysyl-D-alanyl- D-alanine  (cytosol)
   Genes: peg_385

Genes: GAP, peg_385, peg_927

Subsystem: Lysine biosynthesis